A KEGG organism pathway
Organism: Acinetobacter baumannii LAC-4 (Prokaryotes > Bacteria > other Gammaproteobacteria > Acinetobacter)
Genes are placed on KEGG's reference pathway by orthology. The organism may not use every step.

Reaction sequence 1:
1) 3-Phospho-D-glycerate => 3-Phosphonooxypyruvate. 3-Phospho-D-glycerate + NAD+ <=> 3-Phosphonooxypyruvate + NADH + H+ (R01513, EC 1.1.1.95). Catalysed by D-3-phosphoglycerate dehydrogenase / 2-oxoglutarate reductase: ABLAC_03480.
2) 3-Phosphonooxypyruvate => O-Phospho-L-serine. O-Phospho-L-serine + 2-Oxoglutarate <=> 3-Phosphonooxypyruvate + L-Glutamate (R04173, EC 2.6.1.52). Catalysed by phosphoserine aminotransferase: ABLAC_08830.
3) O-Phospho-L-serine => L-Serine. O-Phospho-L-serine + H2O <=> L-Serine + Orthophosphate (R00582, EC 3.1.3.3). Catalysed by phosphoserine phosphatase: ABLAC_00910; phosphoserine / homoserine phosphotransferase: ABLAC_18050, ABLAC_07070.

Reaction sequence 2 (genes listed for only part of it):
1) Formaldehyde => Glycerone. Reaction R01440. No gene is listed for this step.
2) Glycerone => Glycerone phosphate. Reaction R01011. No gene is listed for this step.
3) Glycerone phosphate <=> D-Fructose 1,6-bisphosphate. D-Fructose 1,6-bisphosphate <=> Glycerone phosphate + D-Glyceraldehyde 3-phosphate (R01068, EC 4.1.2.13). Catalysed by fructose-bisphosphate aldolase, class II: ABLAC_23960.
4) D-Fructose 1,6-bisphosphate => D-Fructose 6-phosphate. D-Fructose 1,6-bisphosphate + H2O <=> D-Fructose 6-phosphate + Orthophosphate (R00762, EC 3.1.3.11). Catalysed by fructose-1,6-bisphosphatase I: ABLAC_09080.

Further reactions:
Glycine => L-Serine. 5,10-Methylenetetrahydrofolate + Glycine + H2O <=> Tetrahydrofolate + L-Serine (R00945, EC 2.1.2.1). Catalysed by glycine hydroxymethyltransferase: ABLAC_11910.
2-Phospho-D-glycerate <=> Phosphoenolpyruvate. 2-Phospho-D-glycerate <=> Phosphoenolpyruvate + H2O (R00658, EC 4.2.1.11). Catalysed by enolase 1/2/3: ABLAC_27690.
Phosphoenolpyruvate => Oxaloacetate. Orthophosphate + Oxaloacetate <=> H2O + Phosphoenolpyruvate + CO2 (R00345, EC 4.1.1.31). Catalysed by phosphoenolpyruvate carboxylase: ABLAC_00280.
Oxaloacetate => (S)-Malate. (S)-Malate + NAD+ <=> Oxaloacetate + NADH + H+ (R00342, EC 1.1.1.37). Catalysed by malate dehydrogenase: ABLAC_04880.
Acetate <=> Acetyl phosphate. ATP + Acetate <=> ADP + Acetyl phosphate (R00315, EC 2.7.2.1). Catalysed by acetate kinase: ABLAC_33000.
Acetyl phosphate <=> Acetyl-CoA. Acetyl-CoA + Orthophosphate <=> CoA + Acetyl phosphate (R00230, EC 2.3.1.8). Catalysed by phosphate acetyltransferase: ABLAC_33010.
Acetate <=> Acetyl-CoA. ATP + Acetate + CoA <=> AMP + Diphosphate + Acetyl-CoA (R00235, EC 6.2.1.1). Catalysed by acetyl-CoA synthetase: ABLAC_01900, ABLAC_13570, ABLAC_36480.
(2R)-3-Sulfolactate => 3-Sulfopyruvate. (2R)-3-Sulfolactate + NAD+ <=> 3-Sulfopyruvate + NADH + H+ (R07136, EC 1.1.1.37). Catalysed by malate dehydrogenase: ABLAC_04880.
L-Serine => 5,10-Methylenetetrahydromethanopterin. L-Serine + 5,6,7,8-Tetrahydromethanopterin <=> 5,10-Methylenetetrahydromethanopterin + Glycine + H2O (R09099, EC 2.1.2.1). Catalysed by glycine hydroxymethyltransferase: ABLAC_11910.
2-Phospho-D-glycerate <=> 3-Phospho-D-glycerate (R01518, EC 5.4.2.12). Catalysed by 2,3-bisphosphoglycerate-independent phosphoglycerate mutase: ABLAC_35480.
Pyruvate => Phosphoenolpyruvate. ATP + Pyruvate + H2O <=> AMP + Phosphoenolpyruvate + Orthophosphate (R00199, EC 2.7.9.2). Catalysed by pyruvate, water dikinase: ABLAC_13390.
S-(Hydroxymethyl)glutathione => S-Formylglutathione. S-(Hydroxymethyl)glutathione + NAD+ <=> S-Formylglutathione + NADH + H+ (R06983, EC 1.1.1.284). Catalysed by S-(hydroxymethyl)glutathione dehydrogenase / alcohol dehydrogenase: ABLAC_26270, ABLAC_32440.
S-Formylglutathione => Formate. S-Formylglutathione + H2O <=> Formate + Glutathione (R00527, EC 3.1.2.12). Catalysed by S-formylglutathione hydrolase: ABLAC_31440, ABLAC_32430.

The pathway described above: Methane metabolism - Acinetobacter baumannii LAC-4
KEGG pathway abal00680
Class: Metabolism > Energy metabolism

Modules complete in this genome:
Serine biosynthesis, glycerate-3P => serine (M00020)
